Citrate cycle (TCA cycle) in Thermotoga maritima MSB8
Subsystem of KBase model GCF_000008545.1, a genome-scale metabolic model of Thermotoga maritima MSB8. It holds 6 reactions and 6 genes.
The model file names no subsystems; reactions are grouped by the subsystem or pathway that their identifiers have in BiGG, VMH, KEGG or MetaCyc, so a group may be only a fragment of its pathway.

reaction | equation | compartment | EC | gene rule | PMID
(S)-malate hydro-lyase (fumarate-forming) | L-Malate <=> H2O + Fumarate | cytosol | 4.2.1.2 | TM0540 and TM0541 | -
Isocitrate:NADP+ oxidoreductase (decarboxylating) | NADP + Isocitrate <=> NADPH + H+ + Oxalosuccinate | cytosol | 1.1.1.42 | TM1148 | -
oxalosuccinate carboxy-lyase (2-oxoglutarate-forming) | H+ + Oxalosuccinate => CO2 + 2-Oxoglutarate | cytosol | 1.1.1.42, 4.1.1.- | TM1148 | -
isocitrate hydro-lyase (cis-aconitate-forming) | Isocitrate <=> H2O + cis-Aconitate | cytosol | 4.2.1.3 | TM0291 or TM0292 | -
citrate hydro-lyase (cis-aconitate-forming) | Citrate <=> H2O + cis-Aconitate | cytosol | 4.2.1.3, 4.2.1.4 | TM0291 or TM0292 | -
acetyl-CoA:oxaloacetate C-acetyltransferase (thioester-hydrolysing) | H2O + Acetyl-CoA + Oxaloacetate => CoA + H+ + Citrate | cytosol | 2.3.3.1, 2.3.3.16, 2.3.3.3 | TM0290 | -

Genes: TM1148, TM0540, TM0541, TM0291, TM0292, TM0290